Organism: Homo sapiens
Category: Metabolic

## Summary
A triglyceride (TG, triacylglycerol, TAG, or triacylglyceride) is an ester derived from glycerol and three fatty acids. Triglycerides are the main constituents of body fat in humans and other animals, as well as vegetable fat. They are also present in the blood to enable the bidirectional transference of adipose fat and blood glucose from the liver, and are a major component of human skin oils. (Wikipedia) De novo biosynthesis of triglycerides is also known as the phosphatidic acid pathway, and it is mainly associated with the liver and adipose tissue. All membrane-localized enzymes are coloured dark green in the image. First, dihydroxyacetone phosphate (or glycerone phosphate) from glycolysis is used by the cytosolic enzyme glycerol-3-phosphate dehydrogenase [NAD(+)] to synthesize sn-glycerol 3-phosphate. Second, the mitochondrial outer membrane enzyme glycerol-3-phosphate acyltransferase esterifies an acyl-group to the sn-1 position of sn-glycerol 3-phosphate to form 1-acyl-sn-glycerol 3-phosphate (lysophosphatidic acid or LPA). The next three steps are localized to the endoplasmic reticulum membrane. The enzyme 1-acyl-sn-glycerol-3-phosphate acyltransferase converts LPA into phosphatidic acid (1,2-diacyl-sn-glycerol 3-phosphate) by esterifying an acyl-group to the sn-2 position of the glycerol backbone. Next, magnesium-dependent phosphatidate phosphatase catalyzes the conversion of phosphatidic acid into diacylglycerol. Last, the enzyme diacylglycerol O-acyltransferase synthesizes triacylglycerol from diacylglycerol and a fatty acyl-CoA.

## Reactions and transport
1. NADH + Dihydroxyacetone phosphate + Hydrogen Ion => NAD + Glycerol 3-phosphate; catalysed by Glycerol-3-phosphate dehydrogenase [NAD(+)], cytoplasmic (GPD1)
2. Glycerol 3-phosphate + cis-Vaccenoyl-CoA => Coenzyme A + LPA(18:1(11Z)/0:0); catalysed by Glycerol-3-phosphate acyltransferase 1, mitochondrial (GPAM)
3. Pentadecanoyl-CoA + LPA(18:1(11Z)/0:0) => Coenzyme A + PA(18:1(11Z)/15:0); catalysed by 1-acyl-sn-glycerol-3-phosphate acyltransferase alpha (AGPAT1)
4. Water + PA(18:1(11Z)/15:0) => DG(18:1(11Z)/15:0/0:0) + Phosphate; catalysed by Phosphatidate phosphatase LPIN1 (LPIN1)
5. DG(18:1(11Z)/15:0/0:0) + Arachidonyl-CoA => Coenzyme A + TG(18:1(11Z)/15:0/20:4(5Z,8Z,11Z,14Z)); catalysed by Diacylglycerol O-acyltransferase 1 (DGAT1)

## Linked pathways
Glycolysis via Dihydroxyacetone phosphate

## Proteins
Glycerol-3-phosphate acyltransferase 1, mitochondrial (GPAM, Q9HCL2); Glycerol-3-phosphate dehydrogenase [NAD(+)], cytoplasmic (GPD1, P21695); 1-acyl-sn-glycerol-3-phosphate acyltransferase alpha (AGPAT1, Q99943); Diacylglycerol O-acyltransferase 1 (DGAT1, O75907); Phosphatidate phosphatase LPIN1 (LPIN1, Q14693)

## Metabolites
Arachidonyl-CoA; Coenzyme A; DG(18:1(11Z)/15:0/0:0); Dihydroxyacetone phosphate; Glycerol 3-phosphate; Hydrogen Ion; LPA(18:1(11Z)/0:0); NAD; NADH; PA(18:1(11Z)/15:0); Pentadecanoyl-CoA; Phosphate; TG(18:1(11Z)/15:0/20:4(5Z,8Z,11Z,14Z)); Water; cis-Vaccenoyl-CoA

## References
PMID 18238778, PMID 21873652, PMID 16214399, PMID 8944226, PMID 24549054, PMID 7772607, PMID 14702039, PMID 17974005

Pathway: De Novo Triacylglycerol Biosynthesis TG(18:1(11Z)/15:0/20:4(5Z,8Z,11Z,14Z)) (SMP0021688, PW022563)